MetaCyc:photorespiration I in an organism or community that the file does not name
Subsystem of Model Exported from COBRA Toolbox (emilpaulitz/PCM), a genome-scale metabolic model of an organism or community that the file does not name. It holds 10 reactions and 8 genes.

1. GCEA kinase (GCEAK_h), EC 2.7.1.31
   Adenosine 5-triphosphate + Glycerate -> Adenosine 5-diphosphate + H+, proton + 3-Phosphoglycerate  (chloroplast)
   Genes: ATSus_1_1G72060
   KEGG R01514

2. RuBisCO (RBO_h_EXP_1), EC 4.1.1.39
   O2, oxygen + Ribulose 1,5-bisphosphate + 3 rubisco carboxylation/oxygenation constraint -> 2 H+, proton + 3-Phosphoglycerate + 2-Phosphoglycolate  (chloroplast)
   Genes: ATSus_1_CG10230 and ATSus_1_1G59450
   KEGG R03140

3. 2-phosphoglycolate phosphohydrolase (R01334), EC 3.1.3.18
   H2O, water + 2-Phosphoglycolate -> Orthophosphate + Glycolate  (chloroplast)
   Genes: ATSus_1_5G36550

4. RuBisCO (RBO_h_EXP_2), EC 4.1.1.39
   O2, oxygen + Ribulose 1,5-bisphosphate + 3 rubisco carboxylation/oxygenation constraint -> 2 H+, proton + 3-Phosphoglycerate + 2-Phosphoglycolate  (chloroplast)
   Genes: ATSus_1_CG10320 and ATSus_1_1G59450
   KEGG R03140

5. RuBisCO (RBO_h_EXP_3), EC 4.1.1.39
   O2, oxygen + Ribulose 1,5-bisphosphate + 3 rubisco carboxylation/oxygenation constraint -> 2 H+, proton + 3-Phosphoglycerate + 2-Phosphoglycolate  (chloroplast)
   Genes: ATSus_1_CG10230 and ATSus_1_5G37940
   KEGG R03140

6. RuBisCO (RBO_h_EXP_4), EC 4.1.1.39
   O2, oxygen + Ribulose 1,5-bisphosphate + 3 rubisco carboxylation/oxygenation constraint -> 2 H+, proton + 3-Phosphoglycerate + 2-Phosphoglycolate  (chloroplast)
   Genes: ATSus_1_CG10230 and ATSus_1_5G37950
   KEGG R03140

7. RuBisCO (RBO_h_EXP_5), EC 4.1.1.39
   O2, oxygen + Ribulose 1,5-bisphosphate + 3 rubisco carboxylation/oxygenation constraint -> 2 H+, proton + 3-Phosphoglycerate + 2-Phosphoglycolate  (chloroplast)
   Genes: ATSus_1_CG10230 and ATSus_1_5G37960
   KEGG R03140

8. RuBisCO (RBO_h_EXP_6), EC 4.1.1.39
   O2, oxygen + Ribulose 1,5-bisphosphate + 3 rubisco carboxylation/oxygenation constraint -> 2 H+, proton + 3-Phosphoglycerate + 2-Phosphoglycolate  (chloroplast)
   Genes: ATSus_1_CG10320 and ATSus_1_5G37940
   KEGG R03140

9. RuBisCO (RBO_h_EXP_7), EC 4.1.1.39
   O2, oxygen + Ribulose 1,5-bisphosphate + 3 rubisco carboxylation/oxygenation constraint -> 2 H+, proton + 3-Phosphoglycerate + 2-Phosphoglycolate  (chloroplast)
   Genes: ATSus_1_CG10320 and ATSus_1_5G37950
   KEGG R03140

10. RuBisCO (RBO_h_EXP_8), EC 4.1.1.39
   O2, oxygen + Ribulose 1,5-bisphosphate + 3 rubisco carboxylation/oxygenation constraint -> 2 H+, proton + 3-Phosphoglycerate + 2-Phosphoglycolate  (chloroplast)
   Genes: ATSus_1_CG10320 and ATSus_1_5G37960
   KEGG R03140

Genes: ATSus_1_1G72060, ATSus_1_5G36550, ATSus_1_CG10230, ATSus_1_1G59450, ATSus_1_CG10320, ATSus_1_5G37940, ATSus_1_5G37950, ATSus_1_5G37960